29347.0 (lanl/friendlyNets): Tryptophan metabolism
Organism: [Clostridium] scindens
3 reactions and 1 gene.
The model file names no subsystems; reactions are grouped by the subsystem or pathway that their identifiers have in BiGG, VMH, KEGG or MetaCyc, so a group may be only a fragment of its pathway.

1. 3-Hydroxy-L-kynurenine hydrolase (rxn01930_c0), EC 3.7.1.3
   3-Hydroxy-L-kynurenine + H2O -> L-Alanine + 3-Hydroxyanthranilate + H+  (cytosol)
   Genes: QYX26278.1

2. L-Kynurenine hydrolase (rxn00728_c0), EC 3.7.1.3
   L-Kynurenine + H2O <-> Anthranilate + L-Alanine + H+  (cytosol)
   Genes: QYX26278.1

3. rxn02989 (rxn02989_c0)
   2-Amino-3-carboxymuconate semialdehyde -> H2O + Quinolinate  (cytosol)